TCA cycle in an organism or community that the file does not name
Subsystem of SRR9206304.asm1 (Gibbons-Lab/2021_microbiome_course_data), a genome-scale metabolic model of an organism or community that the file does not name. It holds 5 reactions and 9 genes.
The model file names no subsystems; reactions are grouped by the subsystem or pathway that their identifiers have in BiGG, VMH, KEGG or MetaCyc, so a group may be only a fragment of its pathway.

1. FRD5, EC 1.3.99.1
   Fumarate + Menaquinol 6 -> Menaquinone 6 + Succinate  (cytosol)

2. 2-oxoglutarate synthase (rev), EC 1.2.7.3
   2-Oxoglutarate + CoA + Oxidized ferredoxin -> H+ + CO2 + Reduced ferredoxin + Succinyl-CoA  (cytosol)
   Genes: k141_73_29 and k141_73_30

3. Pyruvate carboxylase, EC 6.4.1.1
   ATP + Bicarbonate + Pyruvate -> ADP + H+ + Oxaloacetate + Phosphate  (cytosol)
   Genes: k141_184_72 or k141_217_32 or k141_91_22 or k141_91_23 or (k141_217_32 and k141_91_22)

4. Pyruvate dehydrogenase (dihydrolipoamide dehydrogenase) reversible, EC 1.8.1.4
   Dihydrolipoamide + NAD+ -> H+ + Lipoamide + NADH  (cytosol)
   Genes: k141_243_14 or k141_271_15 or k141_34_55

5. Oxoglutarate dehydrogenase (lipoamide), EC 1.2.4.2
   2-Oxoglutarate + H+ + Lipoamide <-> CO2 + S Succinyldihydrolipoamide  (cytosol)

Genes: k141_73_29, k141_73_30, k141_184_72, k141_217_32, k141_91_22, k141_91_23, k141_243_14, k141_271_15, k141_34_55